Benzoate degradation in Peptoniphilus harei (metagenomic species pangenome msp_1168)
Subsystem of Gut microbiome atlas model msp_1168, a genome-scale metabolic model of Peptoniphilus harei (metagenomic species pangenome msp_1168). It holds 6 reactions.
The model file names no subsystems; reactions are grouped by the subsystem or pathway that their identifiers have in BiGG, VMH, KEGG or MetaCyc, so a group may be only a fragment of its pathway.

reaction | equation | compartment | EC | gene rule | PMID
rxn00963: 4-hydroxybenzoate,NADPH:oxygen oxidoreductase (1-hydroxylating, | NADPH + O2 + 2 H+ + 4-Hydroxybenzoate => H2O + NADP + CO2 + Quinol | cytosol | 1.14.13.64 | - | -
rxn01452: (S)-3-Hydroxybutanoyl-CoA:NADP+ oxidoreductase | NADPH + H+ + Acetoacetyl-CoA => NADP + (S)-3-Hydroxybutyryl-CoA | cytosol | 1.1.1.157 | - | -
rxn01896: 2-hydroxymuconic semi-aldehyde | H2O + 2-Hydroxymuconic semialdehyde => Formate + H+ + Oxopent-4-enoate | cytosol | 3.7.1.9 | - | -
rxn02144: 4-Carboxymethylbut-3-en-4-olide enol-lactonohydrolase | H2O + 3-oxoadipate-enol-lactone => H+ + 3-Oxoadipate | cytosol | 3.1.1.24 | - | -
rxn02169: Glutaconyl-1-CoA carboxy-lyase | H+ + Glutaconyl-1-CoA => CO2 + Crotonyl-CoA | cytosol | 4.1.1.70 | - | -
rxn03866: dicarboxylate 3oxoacyl-coa thiolase (c7:0) | CoA + 3-Ketopimelyl-CoA => Acetyl-CoA + Glutaryl-CoA | cytosol | 2.3.1.- | - | -